A KEGG organism pathway
Organism: Emticicia sp. 21SJ11W-3 (Prokaryotes > Bacteria > Bacteroidota > Emticicia)
The steps and any description are KEGG's general ones. This genome's genes are matched to them by orthology.

## Reaction sequence 1
(1) Pyruvate => (S)-2-Acetolactate. (S)-2-Acetolactate + CO2 <=> 2 Pyruvate (R00226, EC 2.2.1.6). Catalysed by acetolactate synthase I/II/III large subunit: ilvB (MB380_18795); acetolactate synthase I/III small subunit: ilvN (MB380_18800).
(2) (S)-2-Acetolactate <=> 3-Hydroxy-3-methyl-2-oxobutanoic acid (R05071, EC 1.1.1.86). Catalysed by ketol-acid reductoisomerase: ilvC (MB380_18805).
(3) 3-Hydroxy-3-methyl-2-oxobutanoic acid => (R)-2,3-Dihydroxy-3-methylbutanoate. (R)-2,3-Dihydroxy-3-methylbutanoate + NADP+ <=> 3-Hydroxy-3-methyl-2-oxobutanoic acid + NADPH + H+ (R04440, EC 1.1.1.86). Catalysed by ketol-acid reductoisomerase: ilvC.
* Alternative to steps 2-3: (S)-2-Acetolactate => (R)-2,3-Dihydroxy-3-methylbutanoate. (R)-2,3-Dihydroxy-3-methylbutanoate + NADP+ <=> (S)-2-Acetolactate + NADPH + H+ (R04439, EC 1.1.1.86). Catalysed by ketol-acid reductoisomerase: ilvC.
(4) (R)-2,3-Dihydroxy-3-methylbutanoate => 3-Methyl-2-oxobutanoic acid. (R)-2,3-Dihydroxy-3-methylbutanoate <=> 3-Methyl-2-oxobutanoic acid + H2O (R04441, EC 4.2.1.9). Catalysed by dihydroxy-acid dehydratase: ilvD (MB380_18790).
(5) 3-Methyl-2-oxobutanoic acid <=> L-Valine. L-Valine + 2-Oxoglutarate <=> 3-Methyl-2-oxobutanoic acid + L-Glutamate (R01214, EC 2.6.1.42). Catalysed by branched-chain amino acid aminotransferase: MB380_19575, MB380_20325.
(6) New starting compound: 2-Oxobutanoate => (S)-2-Aceto-2-hydroxybutanoate. Pyruvate + 2-Oxobutanoate <=> (S)-2-Aceto-2-hydroxybutanoate + CO2 (R08648, EC 2.2.1.6). Catalysed by acetolactate synthase I/II/III large subunit: ilvB; acetolactate synthase I/III small subunit: ilvN.
(7) (S)-2-Aceto-2-hydroxybutanoate <=> (R)-3-Hydroxy-3-methyl-2-oxopentanoate (R05069, EC 1.1.1.86). Catalysed by ketol-acid reductoisomerase: ilvC.
(8) (R)-3-Hydroxy-3-methyl-2-oxopentanoate => (R)-2,3-Dihydroxy-3-methylpentanoate. (R)-2,3-Dihydroxy-3-methylpentanoate + NADP+ <=> (R)-3-Hydroxy-3-methyl-2-oxopentanoate + NADPH + H+ (R05068, EC 1.1.1.86). Catalysed by ketol-acid reductoisomerase: ilvC.
(9) (R)-2,3-Dihydroxy-3-methylpentanoate => (S)-3-Methyl-2-oxopentanoic acid. (R)-2,3-Dihydroxy-3-methylpentanoate <=> (S)-3-Methyl-2-oxopentanoic acid + H2O (R05070, EC 4.2.1.9). Catalysed by dihydroxy-acid dehydratase: ilvD.
(10) (S)-3-Methyl-2-oxopentanoic acid <=> L-Isoleucine. L-Isoleucine + 2-Oxoglutarate <=> (S)-3-Methyl-2-oxopentanoic acid + L-Glutamate (R02199, EC 2.6.1.42). Catalysed by branched-chain amino acid aminotransferase: MB380_19575, MB380_20325.

## Reaction sequence 2 (genes listed for only part of it)
(1) L-Aspartate => 4-Phospho-L-aspartate. ATP + L-Aspartate <=> ADP + 4-Phospho-L-aspartate (R00480, EC 2.7.2.4). Catalysed by aspartate kinase: MB380_00555; bifunctional aspartokinase / homoserine dehydrogenase 1: thrA (MB380_08855).
(2) 4-Phospho-L-aspartate => L-Aspartate 4-semialdehyde. L-Aspartate 4-semialdehyde + Orthophosphate + NADP+ <=> 4-Phospho-L-aspartate + NADPH + H+ (R02291, EC 1.2.1.11). Catalysed by aspartate-semialdehyde dehydrogenase: MB380_17940.
(3) L-Aspartate 4-semialdehyde => L-Homoserine. L-Homoserine + NAD+ <=> L-Aspartate 4-semialdehyde + NADH + H+ (R01773, EC 1.1.1.3). Catalysed by bifunctional aspartokinase / homoserine dehydrogenase 1: thrA. Alternatively: L-Homoserine + NADP+ <=> L-Aspartate 4-semialdehyde + NADPH + H+ (R01775, EC 1.1.1.3). Catalysed by bifunctional aspartokinase / homoserine dehydrogenase 1: thrA.
(4) L-Homoserine => O-Succinyl-L-homoserine. Succinyl-CoA + L-Homoserine <=> CoA + O-Succinyl-L-homoserine (R01777, EC 2.3.1.46). Catalysed by homoserine O-acetyltransferase/O-succinyltransferase: metX (MB380_09065).
(5) O-Succinyl-L-homoserine => L-Cystathionine. O-Succinyl-L-homoserine + L-Cysteine <=> L-Cystathionine + Succinate (R03260, EC 2.5.1.48). Catalysed by cystathionine gamma-synthase: MB380_19860.
(6) From the product of step 3: L-Homoserine => O-Phospho-L-homoserine. ATP + L-Homoserine <=> ADP + O-Phospho-L-homoserine (R01771, EC 2.7.1.39). Catalysed by homoserine kinase: MB380_09030.
(7) O-Phospho-L-homoserine => L-Cystathionine. Reaction R13363. No gene is listed for this step.
(8) L-Cystathionine => L-Homocysteine. L-Cystathionine + H2O <=> L-Homocysteine + Ammonia + Pyruvate (R01286, EC 4.4.1.13). Catalysed by cysteine-S-conjugate beta-lyase: MB380_03165.
(9) L-Homocysteine => L-Methionine. 5-Methyltetrahydrofolate + L-Homocysteine <=> Tetrahydrofolate + L-Methionine (R00946, EC 2.1.1.13). Catalysed by 5-methyltetrahydrofolate--homocysteine methyltransferase: metH (MB380_08675). Alternatively: 5-Methyltetrahydropteroyltri-L-glutamate + L-Homocysteine <=> Tetrahydropteroyltri-L-glutamate + L-Methionine (R04405, EC 2.1.1.14). Catalysed by 5-methyltetrahydropteroyltriglutamate--homocysteine methyltransferase: metE (MB380_10950), MB380_15820.

## Reaction sequence 3
(1) 5-Phospho-alpha-D-ribose 1-diphosphate => 1-(5-Phospho-D-ribosyl)-ATP. 1-(5-Phospho-D-ribosyl)-ATP + Diphosphate <=> ATP + 5-Phospho-alpha-D-ribose 1-diphosphate (R01071, EC 2.4.2.17). Catalysed by ATP phosphoribosyltransferase: hisG (MB380_09555).
(2) 1-(5-Phospho-D-ribosyl)-ATP => Phosphoribosyl-AMP. 1-(5-Phospho-D-ribosyl)-ATP + H2O <=> Phosphoribosyl-AMP + Diphosphate (R04035, EC 3.6.1.31). Catalysed by phosphoribosyl-AMP cyclohydrolase / phosphoribosyl-ATP pyrophosphohydrolase: hisIE (MB380_02615).
(3) Phosphoribosyl-AMP => 5-(5-Phospho-D-ribosylaminoformimino)-1-(5-phosphoribosyl)-imidazole-4-carboxamide. Phosphoribosyl-AMP + H2O <=> 5-(5-Phospho-D-ribosylaminoformimino)-1-(5-phosphoribosyl)-imidazole-4-carboxamide (R04037, EC 3.5.4.19). Catalysed by phosphoribosyl-AMP cyclohydrolase / phosphoribosyl-ATP pyrophosphohydrolase: hisIE.
(4) 5-(5-Phospho-D-ribosylaminoformimino)-1-(5-phosphoribosyl)-imidazole-4-carboxamide <=> N-(5'-Phospho-D-1'-ribulosylformimino)-5-amino-1-(5''-phospho-D-ribosyl)-4-imidazolecarboxamide (R04640, EC 5.3.1.16). Catalysed by phosphoribosylformimino-5-aminoimidazole carboxamide ribotide isomerase: hisA (MB380_19630).
(5) N-(5'-Phospho-D-1'-ribulosylformimino)-5-amino-1-(5''-phospho-D-ribosyl)-4-imidazolecarboxamide => D-erythro-1-(Imidazol-4-yl)glycerol 3-phosphate. N-(5'-Phospho-D-1'-ribulosylformimino)-5-amino-1-(5''-phospho-D-ribosyl)-4-imidazolecarboxamide + L-Glutamine <=> D-erythro-1-(Imidazol-4-yl)glycerol 3-phosphate + 1-(5'-Phosphoribosyl)-5-amino-4-imidazolecarboxamide + L-Glutamate (R04558, EC 4.3.2.10). Catalysed by imidazole glycerol-phosphate synthase subunit HisF: hisF (MB380_19640); imidazole glycerol-phosphate synthase subunit HisH: hisH (MB380_19620).
(6) D-erythro-1-(Imidazol-4-yl)glycerol 3-phosphate => 3-(Imidazol-4-yl)-2-oxopropyl phosphate. D-erythro-1-(Imidazol-4-yl)glycerol 3-phosphate <=> 3-(Imidazol-4-yl)-2-oxopropyl phosphate + H2O (R03457, EC 4.2.1.19). Catalysed by imidazoleglycerol-phosphate dehydratase / histidinol-phosphatase: hisB (MB380_03225).
(7) 3-(Imidazol-4-yl)-2-oxopropyl phosphate => L-Histidinol phosphate. L-Histidinol phosphate + 2-Oxoglutarate <=> 3-(Imidazol-4-yl)-2-oxopropyl phosphate + L-Glutamate (R03243, EC 2.6.1.9). Catalysed by histidinol-phosphate aminotransferase: hisC (MB380_03345), MB380_10585.
(8) L-Histidinol phosphate => L-Histidinol. L-Histidinol phosphate + H2O <=> L-Histidinol + Orthophosphate (R03013, EC 3.1.3.15). Catalysed by imidazoleglycerol-phosphate dehydratase / histidinol-phosphatase: hisB.
(9) L-Histidinol => L-Histidinal. L-Histidinol + NAD+ <=> L-Histidinal + NADH + H+ (R03012, EC 1.1.1.23). Catalysed by histidinol dehydrogenase: hisD (MB380_09565).
(10) L-Histidinal => L-Histidine. L-Histidinal + H2O + NAD+ <=> L-Histidine + NADH + H+ (R01163, EC 1.1.1.23). Catalysed by histidinol dehydrogenase: hisD.

## Reaction sequence 4
(1) Chorismate => Anthranilate. Chorismate + Ammonia <=> Anthranilate + Pyruvate + H2O (R00985, EC 4.1.3.27). Catalysed by anthranilate synthase component I: MB380_20750; anthranilate synthase component II: MB380_20755. Alternatively: Chorismate + L-Glutamine <=> Anthranilate + Pyruvate + L-Glutamate (R00986, EC 4.1.3.27). Catalysed by anthranilate synthase component I: MB380_20750; anthranilate synthase component II: MB380_20755.
(2) Anthranilate => N-(5-Phospho-D-ribosyl)anthranilate. N-(5-Phospho-D-ribosyl)anthranilate + Diphosphate <=> Anthranilate + 5-Phospho-alpha-D-ribose 1-diphosphate (R01073, EC 2.4.2.18). Catalysed by anthranilate phosphoribosyltransferase: trpD (MB380_20760).
(3) N-(5-Phospho-D-ribosyl)anthranilate <=> 1-(2-Carboxyphenylamino)-1-deoxy-D-ribulose 5-phosphate (R03509, EC 5.3.1.24). Catalysed by phosphoribosylanthranilate isomerase: MB380_07590, MB380_09105, MB380_20770.
(4) 1-(2-Carboxyphenylamino)-1-deoxy-D-ribulose 5-phosphate => Indoleglycerol phosphate. 1-(2-Carboxyphenylamino)-1-deoxy-D-ribulose 5-phosphate <=> Indoleglycerol phosphate + CO2 + H2O (R03508, EC 4.1.1.48). Catalysed by indole-3-glycerol phosphate synthase: trpC (MB380_20765).
(5) Indoleglycerol phosphate => L-Tryptophan. L-Serine + Indoleglycerol phosphate <=> L-Tryptophan + D-Glyceraldehyde 3-phosphate + H2O (R02722, EC 4.2.1.20). Catalysed by tryptophan synthase alpha chain: trpA (MB380_20795); tryptophan synthase beta chain: trpB (MB380_20785).

## Reaction sequence 5
(1) Glycerone phosphate <=> D-Glyceraldehyde 3-phosphate. D-Glyceraldehyde 3-phosphate <=> Glycerone phosphate (R01015, EC 5.3.1.1). Catalysed by triosephosphate isomerase (TIM): tpiA (MB380_00320).
(2) D-Glyceraldehyde 3-phosphate <=> 3-Phospho-D-glyceroyl phosphate. D-Glyceraldehyde 3-phosphate + Orthophosphate + NAD+ <=> 3-Phospho-D-glyceroyl phosphate + NADH + H+ (R01061, EC 1.2.1.12). Catalysed by glyceraldehyde 3-phosphate dehydrogenase (phosphorylating): gap (MB380_11400).
(3) 3-Phospho-D-glyceroyl phosphate <=> 3-Phospho-D-glycerate. ATP + 3-Phospho-D-glycerate <=> ADP + 3-Phospho-D-glyceroyl phosphate (R01512, EC 2.7.2.3). Catalysed by phosphoglycerate kinase: MB380_04210.
(4) 3-Phospho-D-glycerate <=> 2-Phospho-D-glycerate. 2-Phospho-D-glycerate <=> 3-Phospho-D-glycerate (R01518, EC 5.4.2.12). Catalysed by 2,3-bisphosphoglycerate-independent phosphoglycerate mutase: gpmI (MB380_07235).
(5) 2-Phospho-D-glycerate <=> Phosphoenolpyruvate. 2-Phospho-D-glycerate <=> Phosphoenolpyruvate + H2O (R00658, EC 4.2.1.11). Catalysed by enolase 1/2/3: eno (MB380_08205).
(6) Phosphoenolpyruvate => Pyruvate. ATP + Pyruvate <=> ADP + Phosphoenolpyruvate (R00200, EC 2.7.1.40). Catalysed by pyruvate kinase: pyk (MB380_21560).

## Reaction sequence 6
(1) D-Fructose 6-phosphate + D-Glyceraldehyde 3-phosphate <=> D-Erythrose 4-phosphate + D-Xylulose 5-phosphate (R01067, EC 2.2.1.1). Catalysed by transketolase: MB380_15875, MB380_15890.
(2) D-Erythrose 4-phosphate + D-Fructose 6-phosphate <=> Sedoheptulose 7-phosphate + D-Glyceraldehyde 3-phosphate. Sedoheptulose 7-phosphate + D-Glyceraldehyde 3-phosphate <=> D-Erythrose 4-phosphate + D-Fructose 6-phosphate (R08575, EC 2.2.1.2). Catalysed by transaldolase: fsa (MB380_02320), fsa (MB380_06800).
(3) Sedoheptulose 7-phosphate + D-Glyceraldehyde 3-phosphate <=> D-Ribose 5-phosphate + D-Xylulose 5-phosphate (R01641, EC 2.2.1.1). Catalysed by transketolase: MB380_15875, MB380_15890.
(4) D-Xylulose 5-phosphate <=> D-Ribulose 5-phosphate. D-Ribulose 5-phosphate <=> D-Xylulose 5-phosphate (R01529, EC 5.1.3.1). Catalysed by ribulose-phosphate 3-epimerase: rpe (MB380_07370).
(5) D-Ribulose 5-phosphate <=> D-Ribose 5-phosphate. D-Ribose 5-phosphate <=> D-Ribulose 5-phosphate (R01056, EC 5.3.1.6). Catalysed by ribose 5-phosphate isomerase B: rpiB (MB380_09255).

## Reaction sequence 7
(1) Pyruvate => (R)-2-Methylmalate. Acetyl-CoA + Pyruvate + H2O <=> (R)-2-Methylmalate + CoA (R07399, EC 2.3.3.21). Catalysed by (R)-citramalate synthase: MB380_00175.
(2) (R)-2-Methylmalate => 2-Methylmaleate. (R)-2-Methylmalate <=> 2-Methylmaleate + H2O (R03896, EC 4.2.1.35). Catalysed by 3-isopropylmalate/(R)-2-methylmalate dehydratase large subunit: leuC (MB380_00165); 3-isopropylmalate/(R)-2-methylmalate dehydratase small subunit: leuD (MB380_00170).
(3) 2-Methylmaleate => D-erythro-3-Methylmalate. 2-Methylmaleate + H2O <=> D-erythro-3-Methylmalate (R03898, EC 4.2.1.35). Catalysed by 3-isopropylmalate/(R)-2-methylmalate dehydratase large subunit: leuC; 3-isopropylmalate/(R)-2-methylmalate dehydratase small subunit: leuD.
(4) D-erythro-3-Methylmalate => 2-Oxobutanoate. 2-Oxobutanoate + CO2 + NADH + H+ <=> D-erythro-3-Methylmalate + NAD+ (R00994, EC 1.1.1.85). Catalysed by 3-isopropylmalate dehydrogenase: leuB (MB380_00185).

## Reaction sequence 8
(1) Oxaloacetate + Acetyl-CoA => Citrate. Citrate + CoA <=> Acetyl-CoA + H2O + Oxaloacetate (R00351, EC 2.3.3.1). Catalysed by citrate synthase: MB380_04105.
(2) Citrate => Isocitrate. Citrate <=> cis-Aconitate + H2O (R01325, EC 4.2.1.3). Catalysed by aconitate hydratase A / 2-methylisocitrate dehydratase: MB380_10765. Then: Isocitrate <=> cis-Aconitate + H2O (R01900, EC 4.2.1.3). Catalysed by aconitate hydratase A / 2-methylisocitrate dehydratase: MB380_10765. Alternatively: Citrate <=> Isocitrate (R01324, EC 4.2.1.3). Catalysed by aconitate hydratase A / 2-methylisocitrate dehydratase: MB380_10765.
(3) Isocitrate => 2-Oxoglutarate. Isocitrate + NADP+ <=> Oxalosuccinate + NADPH + H+ (R01899, EC 1.1.1.42). Catalysed by isocitrate dehydrogenase: MB380_20310, MB380_21520. Then: Oxalosuccinate <=> 2-Oxoglutarate + CO2 (R00268, EC 1.1.1.42). Catalysed by isocitrate dehydrogenase: MB380_20310, MB380_21520. Alternatively: Isocitrate + NADP+ <=> 2-Oxoglutarate + CO2 + NADPH + H+ (R00267, EC 1.1.1.42). Catalysed by isocitrate dehydrogenase: MB380_20310, MB380_21520.

## Reaction sequence 9
(1) L-Glutamate => L-Glutamyl 5-phosphate. ATP + L-Glutamate <=> ADP + L-Glutamyl 5-phosphate (R00239, EC 2.7.2.11). Catalysed by glutamate 5-kinase: proB (MB380_00300).
(2) L-Glutamyl 5-phosphate => L-Glutamate 5-semialdehyde. L-Glutamate 5-semialdehyde + Orthophosphate + NADP+ <=> L-Glutamyl 5-phosphate + NADPH + H+ (R03313, EC 1.2.1.41). Catalysed by glutamate-5-semialdehyde dehydrogenase: MB380_18080.
(3) L-Glutamate 5-semialdehyde => (S)-1-Pyrroline-5-carboxylate. L-Glutamate 5-semialdehyde <=> (S)-1-Pyrroline-5-carboxylate + H2O (R03314). Non-enzymatic.
(4) (S)-1-Pyrroline-5-carboxylate => L-Proline. L-Proline + NADP+ <=> (S)-1-Pyrroline-5-carboxylate + NADPH + H+ (R01251, EC 1.5.1.2). Catalysed by pyrroline-5-carboxylate reductase: proC (MB380_20015).

## Reaction sequence 10 (genes listed for only part of it)
(1) L-Aspartate => 4-Phospho-L-aspartate. Reaction R00480 (MB380_00555, thrA), as in step 1 of reaction sequence 2.
(2) 4-Phospho-L-aspartate => L-Aspartate 4-semialdehyde. Reaction R02291 (MB380_17940), as in step 2 of reaction sequence 2.
(3) L-Aspartate 4-semialdehyde => (2S,4S)-4-Hydroxy-2,3,4,5-tetrahydrodipicolinate. L-Aspartate 4-semialdehyde + Pyruvate <=> (2S,4S)-4-Hydroxy-2,3,4,5-tetrahydrodipicolinate + H2O (R10147, EC 4.3.3.7). Catalysed by 4-hydroxy-tetrahydrodipicolinate synthase: dapA (MB380_06825), MB380_16185.
(4) (2S,4S)-4-Hydroxy-2,3,4,5-tetrahydrodipicolinate => 2,3,4,5-Tetrahydrodipicolinate. 2,3,4,5-Tetrahydrodipicolinate + NAD+ + H2O <=> (2S,4S)-4-Hydroxy-2,3,4,5-tetrahydrodipicolinate + NADH + H+ (R04198, EC 1.17.1.8). Catalysed by 4-hydroxy-tetrahydrodipicolinate reductase: dapB (MB380_09175). Alternatively: 2,3,4,5-Tetrahydrodipicolinate + NADP+ + H2O <=> (2S,4S)-4-Hydroxy-2,3,4,5-tetrahydrodipicolinate + NADPH + H+ (R04199, EC 1.17.1.8). Catalysed by 4-hydroxy-tetrahydrodipicolinate reductase: dapB.
(5) 2,3,4,5-Tetrahydrodipicolinate => N-Succinyl-2-L-amino-6-oxoheptanedioate. Succinyl-CoA + 2,3,4,5-Tetrahydrodipicolinate + H2O <=> CoA + N-Succinyl-2-L-amino-6-oxoheptanedioate (R04365, EC 2.3.1.117). Catalysed by 2,3,4,5-tetrahydropyridine-2,6-dicarboxylate N-succinyltransferase: MB380_11410.
(6) N-Succinyl-2-L-amino-6-oxoheptanedioate => N-Succinyl-LL-2,6-diaminoheptanedioate. N-Succinyl-LL-2,6-diaminoheptanedioate + 2-Oxoglutarate <=> N-Succinyl-2-L-amino-6-oxoheptanedioate + L-Glutamate (R04475, EC 2.6.1.17). Catalysed by acetylornithine/N-succinyldiaminopimelate aminotransferase: MB380_00680.
(7) N-Succinyl-LL-2,6-diaminoheptanedioate => LL-2,6-Diaminoheptanedioate. Reaction R02734. No gene is listed for this step.
(8) LL-2,6-Diaminoheptanedioate <=> meso-2,6-Diaminoheptanedioate (R02735, EC 5.1.1.7). Catalysed by diaminopimelate epimerase: dapF (MB380_11660).
(9) meso-2,6-Diaminoheptanedioate => L-Lysine. meso-2,6-Diaminoheptanedioate <=> L-Lysine + CO2 (R00451, EC 4.1.1.20). Catalysed by diaminopimelate decarboxylase: lysA (MB380_04770).

## Reaction sequence 11 (genes listed for only part of it)
(1) L-Glutamate => N-Acetyl-L-glutamate. Reaction R00259. No gene is listed for this step.
(2) N-Acetyl-L-glutamate => N-Acetyl-L-glutamate 5-phosphate. ATP + N-Acetyl-L-glutamate <=> ADP + N-Acetyl-L-glutamate 5-phosphate (R02649, EC 2.7.2.8). Catalysed by acetylglutamate kinase: argB (MB380_19865).
(3) N-Acetyl-L-glutamate 5-phosphate => N-Acetyl-L-glutamate 5-semialdehyde. N-Acetyl-L-glutamate 5-semialdehyde + Orthophosphate + NADP+ <=> N-Acetyl-L-glutamate 5-phosphate + NADPH + H+ (R03443, EC 1.2.1.38). Catalysed by N-acetyl-gamma-glutamyl-phosphate reductase: argC (MB380_21450).
(4) N-Acetyl-L-glutamate 5-semialdehyde => N-Acetylornithine. N-Acetylornithine + 2-Oxoglutarate <=> N-Acetyl-L-glutamate 5-semialdehyde + L-Glutamate (R02283, EC 2.6.1.11). Catalysed by acetylornithine/N-succinyldiaminopimelate aminotransferase: MB380_00680.
(5) N-Acetylornithine + Carbamoyl phosphate => N-Acetyl-L-citrulline. Reaction R07245. No gene is listed for this step.
(6) N-Acetyl-L-citrulline => L-Citrulline. N-Acetyl-L-citrulline + H2O <=> Acetate + L-Citrulline (R09107, EC 3.5.1.16). Catalysed by acetylornithine deacetylase: MB380_19870.
(7) L-Citrulline + L-Aspartate => N-(L-Arginino)succinate. ATP + L-Citrulline + L-Aspartate <=> AMP + Diphosphate + N-(L-Arginino)succinate (R01954, EC 6.3.4.5). Catalysed by argininosuccinate synthase: MB380_21255.
(8) N-(L-Arginino)succinate => L-Arginine + Fumarate. N-(L-Arginino)succinate <=> Fumarate + L-Arginine (R01086, EC 4.3.2.1). Catalysed by argininosuccinate lyase: argH (MB380_06355).

## Reaction sequence 12 (genes listed for only part of it)
(1) Phosphoenolpyruvate + D-Erythrose 4-phosphate => 2-Dehydro-3-deoxy-D-arabino-heptonate 7-phosphate. Reaction R01826. No gene is listed for this step.
(2) 2-Dehydro-3-deoxy-D-arabino-heptonate 7-phosphate => 3-Dehydroquinate. 2-Dehydro-3-deoxy-D-arabino-heptonate 7-phosphate <=> 3-Dehydroquinate + Orthophosphate (R03083, EC 4.2.3.4). Catalysed by 3-dehydroquinate synthase: MB380_01810, aroB (MB380_17770).
(3) 3-Dehydroquinate => 3-Dehydroshikimate. 3-Dehydroquinate <=> 3-Dehydroshikimate + H2O (R03084, EC 4.2.1.10). Catalysed by 3-dehydroquinate dehydratase II: aroQ (MB380_16525).
(4) 3-Dehydroshikimate => Shikimate. Reaction R02413. No gene is listed for this step.
(5) Shikimate => Shikimate 3-phosphate. ATP + Shikimate <=> ADP + Shikimate 3-phosphate (R02412, EC 2.7.1.71). Catalysed by shikimate kinase: MB380_08825.
(6) Shikimate 3-phosphate => 5-O-(1-Carboxyvinyl)-3-phosphoshikimate. Phosphoenolpyruvate + Shikimate 3-phosphate <=> Orthophosphate + 5-O-(1-Carboxyvinyl)-3-phosphoshikimate (R03460, EC 2.5.1.19). Catalysed by 3-phosphoshikimate 1-carboxyvinyltransferase: MB380_08860.
(7) 5-O-(1-Carboxyvinyl)-3-phosphoshikimate => Chorismate. 5-O-(1-Carboxyvinyl)-3-phosphoshikimate <=> Chorismate + Orthophosphate (R01714, EC 4.2.3.5). Catalysed by chorismate synthase: aroC (MB380_14505).

## Reaction sequence 13
(1) Chorismate <=> Prephenate (R01715, EC 5.4.99.5). Catalysed by chorismate mutase: MB380_11590; chorismate mutase / prephenate dehydratase: pheA (MB380_10100).
(2) Prephenate => Phenylpyruvate. Prephenate <=> Phenylpyruvate + H2O + CO2 (R01373, EC 4.2.1.51). Catalysed by chorismate mutase / prephenate dehydratase: pheA.
(3) Phenylpyruvate => L-Phenylalanine. L-Phenylalanine + 2-Oxoglutarate <=> Phenylpyruvate + L-Glutamate (R00694, EC 2.6.1.1, 2.6.1.9). Catalysed by aspartate aminotransferase: MB380_00020; histidinol-phosphate aminotransferase: hisC, MB380_10585.

## Reaction sequence 14
(1) Chorismate => Prephenate. Reaction R01715 (MB380_11590, pheA), as in step 1 of reaction sequence 13.
(2) Prephenate => 3-(4-Hydroxyphenyl)pyruvate. Prephenate + NADP+ <=> 3-(4-Hydroxyphenyl)pyruvate + CO2 + NADPH + H+ (R01730, EC 1.3.1.13). Catalysed by prephenate dehydrogenase (NADP+): MB380_09485.
(3) 3-(4-Hydroxyphenyl)pyruvate => L-Tyrosine. L-Tyrosine + 2-Oxoglutarate <=> 3-(4-Hydroxyphenyl)pyruvate + L-Glutamate (R00734, EC 2.6.1.1, 2.6.1.9). Catalysed by aspartate aminotransferase: MB380_00020; histidinol-phosphate aminotransferase: hisC, MB380_10585.

## Reaction sequence 15 (genes listed for only part of it)
(1) 3-Phospho-D-glycerate <=> 3-Phosphonooxypyruvate. 3-Phospho-D-glycerate + NAD+ <=> 3-Phosphonooxypyruvate + NADH + H+ (R01513, EC 1.1.1.95). Catalysed by D-3-phosphoglycerate dehydrogenase / 2-oxoglutarate reductase: MB380_09775, MB380_19690, serA (MB380_20520).
(2) 3-Phosphonooxypyruvate <=> O-Phospho-L-serine. O-Phospho-L-serine + 2-Oxoglutarate <=> 3-Phosphonooxypyruvate + L-Glutamate (R04173, EC 2.6.1.52). Catalysed by phosphoserine aminotransferase: MB380_19005.
(3) O-Phospho-L-serine => L-Serine. Reaction R00582. No gene is listed for this step.

## Reaction sequence 16 (genes listed for only part of it)
(1) D-Ribulose 5-phosphate + Formaldehyde <=> D-arabino-Hex-3-ulose 6-phosphate. Reaction R05338. No gene is listed for this step.
(2) D-arabino-Hex-3-ulose 6-phosphate <=> D-Fructose 6-phosphate. Reaction R05339. No gene is listed for this step.
(3) D-Fructose 6-phosphate <=> D-Fructose 1,6-bisphosphate. ATP + D-Fructose 6-phosphate <=> ADP + D-Fructose 1,6-bisphosphate (R00756, EC 2.7.1.11). Catalysed by 6-phosphofructokinase 1: pfkA (MB380_05535); 6-phosphofructokinase 2: MB380_16515.
(4) D-Fructose 1,6-bisphosphate <=> D-Glyceraldehyde 3-phosphate. D-Fructose 1,6-bisphosphate <=> Glycerone phosphate + D-Glyceraldehyde 3-phosphate (R01068, EC 4.1.2.13). Catalysed by fructose-bisphosphate aldolase, class II: MB380_07835, fbaA (MB380_21760).

## Further reactions
* L-Threonine => 2-Oxobutanoate. L-Threonine <=> 2-Oxobutanoate + Ammonia (R00996, EC 4.3.1.19). Catalysed by threonine dehydratase: ilvA (MB380_18810).
* L-Methionine => S-Adenosyl-L-methionine. Orthophosphate + Diphosphate + S-Adenosyl-L-methionine <=> ATP + L-Methionine + H2O (R00177, EC 2.5.1.6). Catalysed by S-adenosylmethionine synthetase: metK (MB380_06425).
* S-Adenosyl-L-homocysteine => S-Ribosyl-L-homocysteine. S-Adenosyl-L-homocysteine + H2O <=> S-Ribosyl-L-homocysteine + Adenine (R00194, EC 3.2.2.9). Catalysed by adenosylhomocysteine nucleosidase: MB380_03170.
* N-Acetylornithine => L-Ornithine. N-Acetylornithine + H2O <=> Acetate + L-Ornithine (R00669, EC 3.5.1.16). Catalysed by acetylornithine deacetylase: MB380_19870.
* L-Arginine => L-Ornithine + Urea. L-Arginine + H2O <=> L-Ornithine + Urea (R00551, EC 3.5.3.1). Catalysed by arginase: MB380_16635.
* O-Phospho-L-homoserine => L-Threonine. O-Phospho-L-homoserine + H2O <=> L-Threonine + Orthophosphate (R01466, EC 4.2.3.1). Catalysed by threonine synthase: thrC (MB380_04670).
* L-Arogenate => L-Phenylalanine. L-Arogenate <=> L-Phenylalanine + H2O + CO2 (R00691, EC 4.2.1.51). Catalysed by chorismate mutase / prephenate dehydratase: pheA.
* L-Serine => O-Acetyl-L-serine. L-Serine + Acetyl-CoA <=> O-Acetyl-L-serine + CoA (R00586, EC 2.3.1.30). Catalysed by serine O-acetyltransferase: MB380_02435, MB380_06180.
* D-Ribose 5-phosphate => 5-Phospho-alpha-D-ribose 1-diphosphate. ATP + D-Ribose 5-phosphate <=> AMP + 5-Phospho-alpha-D-ribose 1-diphosphate (R01049, EC 2.7.6.1). Catalysed by ribose-phosphate pyrophosphokinase: MB380_10400.
* 3-Methyl-2-oxobutanoic acid => alpha-Isopropylmalate. alpha-Isopropylmalate + CoA <=> Acetyl-CoA + 3-Methyl-2-oxobutanoic acid + H2O (R01213, EC 2.3.3.13). Catalysed by 2-isopropylmalate synthase: MB380_21555.
* alpha-Isopropylmalate => (2R,3S)-3-Isopropylmalate. (2R,3S)-3-Isopropylmalate <=> alpha-Isopropylmalate (R10170, EC 4.2.1.33). Catalysed by 3-isopropylmalate/(R)-2-methylmalate dehydratase large subunit: leuC; 3-isopropylmalate/(R)-2-methylmalate dehydratase small subunit: leuD.
* (2R,3S)-3-Isopropylmalate => 4-Methyl-2-oxopentanoate. (2R,3S)-3-Isopropylmalate + NAD+ <=> 4-Methyl-2-oxopentanoate + CO2 + NADH + H+ (R10052, EC 1.1.1.85). Catalysed by 3-isopropylmalate dehydrogenase: leuB.
* L-Aspartate <=> Oxaloacetate. L-Aspartate + 2-Oxoglutarate <=> Oxaloacetate + L-Glutamate (R00355, EC 2.6.1.1). Catalysed by aspartate aminotransferase: MB380_00020.
* L-Aspartate => L-Asparagine. ATP + L-Aspartate + L-Glutamine + H2O <=> AMP + Diphosphate + L-Asparagine + L-Glutamate (R00578, EC 6.3.5.4). Catalysed by asparagine synthase (glutamine-hydrolysing): MB380_03830, MB380_12530, MB380_13545, MB380_14130, MB380_15265, MB380_21235.
* L-Glutamate => L-Glutamine. ATP + L-Glutamate + Ammonia <=> ADP + Orthophosphate + L-Glutamine (R00253, EC 6.3.1.2). Catalysed by glutamine synthetase: MB380_10935, MB380_10965, MB380_18315.
* L-Glutamine => L-Glutamate. 2 L-Glutamate + NADP+ <=> L-Glutamine + 2-Oxoglutarate + NADPH + H+ (R00114, EC 1.4.1.13). Catalysed by glutamate synthase (NADPH) large chain: gltB (MB380_09970); glutamate synthase (NADPH) small chain: MB380_09965.
* L-Threonine <=> Glycine. L-Threonine <=> Glycine + Acetaldehyde (R00751, EC 4.1.2.48). Catalysed by threonine aldolase: MB380_06045, MB380_17880.
* Glycine <=> L-Serine. 5,10-Methylenetetrahydrofolate + Glycine + H2O <=> Tetrahydrofolate + L-Serine (R00945, EC 2.1.2.1). Catalysed by glycine hydroxymethyltransferase: MB380_02115.
* L-Serine => Pyruvate. L-Serine <=> Pyruvate + Ammonia (R00220, EC 4.3.1.17, 4.3.1.19). Catalysed by L-serine dehydratase: MB380_02650; threonine dehydratase: ilvA.
* 2-Oxoglutarate <=> L-Glutamate. L-Alanine + 2-Oxoglutarate <=> Pyruvate + L-Glutamate (R00258, EC 2.6.1.2). Catalysed by alanine-synthesizing transaminase: MB380_15910.
* (S)-1-Pyrroline-5-carboxylate => L-Proline. L-Proline + NAD+ <=> (S)-1-Pyrroline-5-carboxylate + NADH + H+ (R01248, EC 1.5.1.2). Catalysed by pyrroline-5-carboxylate reductase: proC.
* L-Phenylalanine => L-Tyrosine. Tetrahydrobiopterin + L-Phenylalanine + Oxygen <=> Dihydrobiopterin + L-Tyrosine + H2O (R01795, EC 1.14.16.1). Catalysed by phenylalanine-4-hydroxylase: phhA (MB380_08430).
* O-Acetyl-L-serine => S-Sulfo-L-cysteine. O-Acetyl-L-serine + Thiosulfate <=> S-Sulfo-L-cysteine + Acetate (R03132, EC 2.5.1.144). Catalysed by S-sulfo-L-cysteine synthase (O-acetyl-L-serine-dependent): cysM (MB380_06185).
* L-Histidinol => L-Histidine. L-Histidinol + 2 NAD+ + H2O <=> L-Histidine + 2 NADH + 2 H+ (R01158, EC 1.1.1.23). Catalysed by histidinol dehydrogenase: hisD.
* L-Leucine <=> 4-Methyl-2-oxopentanoate. L-Leucine + 2-Oxoglutarate <=> 4-Methyl-2-oxopentanoate + L-Glutamate (R01090, EC 2.6.1.42). Catalysed by branched-chain amino acid aminotransferase: MB380_19575, MB380_20325.

Name of this pathway: Biosynthesis of amino acids - Emticicia sp. 21SJ11W-3
KEGG pathway emz01230
Class: Pathway map

## Modules complete in this genome
* Valine/isoleucine biosynthesis, pyruvate => valine / 2-oxobutanoate => isoleucine (M00019)
* Tryptophan biosynthesis, chorismate => tryptophan (M00023)
* Histidine biosynthesis, PRPP => histidine (M00026)
* Citrate cycle, first carbon oxidation, oxaloacetate => 2-oxoglutarate (M00010)
* Glycolysis, core module involving three-carbon compounds (M00002)
* PRPP biosynthesis, ribose-5P => PRPP (M00005)
* Pentose phosphate pathway, non-oxidative phase, fructose-6P => ribose-5P (M00007)
* Proline biosynthesis, glutamate => proline (M00015)
* Methionine biosynthesis, aspartate => homoserine => methionine (M00017)
* Threonine biosynthesis, aspartate => homoserine => threonine (M00018)
* Isoleucine biosynthesis, pyruvate => 2-oxobutanoate (M00535)
* Isoleucine biosynthesis, threonine => 2-oxobutanoate => isoleucine (M00570)
* Leucine biosynthesis, 2-oxoisovalerate => 2-oxoisocaproate (M00432)
